Lactobacillus bombicola strain R-53102 (Tjmoutinho/Lactobacillus), a genome-scale metabolic model of Lactobacillus bombicola: subsystems with one or two reactions
The model file names no subsystems; reactions are grouped by the subsystem or pathway that their identifiers have in BiGG, VMH, KEGG or MetaCyc, so a group may be only a fragment of its pathway.

Limonene and pinene degradation
- H2O + NAD + trans-2-Methyl-5-isopropylhexa-2,5-dienal <-> NADH + 2 H+ + trans-2-Methyl-5-isopropylhexa-2,5-dienoic acid in the cytosol. trans-2-Methyl-5-isopropylhexa-2,5-dienal dehydrogenase (EC 1.2.1.-), encoded by 1505723_._3_._peg_._961.
- H2O + NAD + cis-2-Methyl-5-isopropylhexa-2,5-dienal <-> NADH + 2 H+ + cis-2-Methyl-5-isopropylhexa-2,5-dienoic acid in the cytosol. cis-2-Methyl-5-isopropylhexa-2,5-dienal dehydrogenase (EC 1.2.1.-), encoded by 1505723_._3_._peg_._961.

(aminomethyl)phosphonate degradation
- H2O + PPi -> 2 Phosphate + H+ in the cytosol. diphosphate phosphohydrolase (EC 3.6.1.1), encoded by 1505723_._3_._peg_._284.

Vitamin B6 metabolism
- H2O + NAD + D-Erythrose4-phosphate -> NADH + 2 H+ + 4-Phosphoerythronate in the cytosol. D-erythrose 4-phosphate:NAD+ oxidoreductase (EC 1.2.1.72), encoded by 1505723_._3_._peg_._602.
- L-Glutamine + Glyceraldehyde3-phosphate + D-Ribulose5-phosphate -> 3 H2O + Phosphate + Pyridoxal phosphate + L-Glutamate + H+ in the cytosol. Pyridoxal 5-phosphate synthase, no gene assigned.

beta-Alanine metabolism
- H2O + N-Acetyl-beta-alanine <-> Acetate + beta-Alanine in the cytosol. N-Acetyl-beta-alanine amidohydrolase (EC 3.5.1.21), encoded by 1505723_._3_._peg_._929.

Phosphonate and phosphinate metabolism
- CTP + Ciliatine <-> PPi + H+ + CMPciliatine in the cytosol. CTP:ethanolamine-phosphate cytidylyltransferase (EC 2.7.7.14), encoded by 1505723_._3_._peg_._1486.

Taurine and hypotaurine metabolism
- ATP + Acetate <-> ADP + Acetylphosphate in the cytosol. ATP:acetate phosphotransferase (EC 2.7.2.1, 2.7.2.15), encoded by 1505723_._3_._peg_._642.
- Phosphate + Acetyl-CoA <-> CoA + Acetylphosphate in the cytosol. acetyl-CoA:phosphate acetyltransferase (EC 2.3.1.8), encoded by 1505723_._3_._peg_._610.

Fatty Acid Degradation
- 2 Acetyl-CoA <-> CoA + Acetoacetyl-CoA in the cytosol. Acetyl-CoA:acetyl-CoA C-acetyltransferase (EC 2.3.1.9), encoded by 1505723_._3_._peg_._520 or 1505723_._3_._peg_._520.
- NAD + 1-Alcohol <-> NADH + H+ + RCHO in the cytosol. primary_alcohol:NAD+ oxidoreductase (EC 1.1.1.1, 1.1.1.71), encoded by 1505723_._3_._peg_._980.

poly(ribitol phosphate) wall teichoic acid biosynthesis I (B. subtilis)
- UDP-N-acetyl-D-mannosamine + Undecaprenyl diphospho N-acetyl-glucosamine <-> UDP + N-Acetyl-beta-D-mannosaminyl-1,4-N-acetyl-D- glucosaminyldiphosphoundecaprenol in the cytosol. UDP-N-acetyl-D-mannosamine:N-acetyl-beta-D-glucosaminyldiphosphoundecaprenol beta-1,4-N-acetylmannosaminyltransferase (EC 2.4.1.187), encoded by 1505723_._3_._peg_._1067.

Sphingolipid metabolism
- H2O + Sphingomyelin <-> H+ + Ceramide + Phosphocholine in the cytosol. Sphingomyelin cholinephosphohydrolase (EC 3.1.4.12), encoded by 1505723_._3_._peg_._246.
- Neu5Ac + Cerebroside <-> H2O + GM4 in the cytosol. Acylneuraminyl hydrolase (EC 3.2.1.18), encoded by 1505723_._3_._peg_._658.

fructan biosynthesis
- 2 Sucrose <-> D-Glucose + 1F-beta-D-Fructosylsucrose in the cytosol. sucrose:sucrose 1'-beta-D-fructosyltransferase (EC 2.4.1.99), encoded by 1505723_._3_._peg_._1069.

glycerol degradation I
- Glycerol [cytosol] <-> Glycerol [extracellular]. glycerol transport in/out via diffusion reversible, encoded by 1505723_._3_._peg_._1411.

citrate lyase activation
- ATP + Dephospho-CoA <-> Adenine + 2'-(5''-triphosphoribosyl)-3'-dephospho-CoA in the cytosol. ATP:3'-dephospho-CoA 5-triphosphoribosyltransferase (EC 2.4.2.52, 2.7.8.25), encoded by 1505723_._3_._peg_._674.

Inositol phosphate metabolism
- ATP + Inositol 1,3,4,6-tetrakisphosphate <-> ADP + Inositol 1,3,4,5,6-pentakisphosphate in the cytosol. ATP:1D-myo-inositol-1,3,4,6-tetrakisphosphate 5-phosphotransferase (EC 2.7.1.140), encoded by 1505723_._3_._peg_._1048.

Clavulanic acid biosynthesis
- L-Arginine + Glyceraldehyde3-phosphate <-> Phosphate + H+ + L-N2-(2-Carboxyethyl)arginine in the cytosol. rxn03762 (EC 2.5.1.66), encoded by 1505723_._3_._peg_._811.

Riboflavin metabolism
- ATP + Riboflavin <-> ADP + FMN + H+ in the cytosol. ATP:riboflavin 5'-phosphotransferase (EC 2.7.1.26), encoded by 1505723_._3_._peg_._479 and 1505723_._3_._peg_._479.
- ATP + FMN -> PPi + FAD in the cytosol. ATP:FMN adenylyltransferase (EC 2.7.7.2), encoded by 1505723_._3_._peg_._479 and 1505723_._3_._peg_._479.

Histidine metabolism
- H2O + Anserine <-> beta-Alanine + 1-Methylhistidine in the cytosol. beta-Alanyl-N(pai)-methyl-L-histidine hydrolase (EC 3.4.13.20, 3.4.13.5), encoded by 1505723_._3_._peg_._1085.
- L-Glutamate + 5-Formiminotetrahydrofolate <-> Tetrahydrofolate + N-Formimino-L-glutamate in the cytosol. 5-Formiminotetrahydrofolate:L-glutamate N-formiminotransferase (EC 2.1.2.5), encoded by 1505723_._3_._peg_._1389.

Synthesis and degradation of ketone bodies
- H2O + Acetyl-CoA + Acetoacetyl-CoA -> CoA + H+ + HMG-CoA in the cytosol. acetyl-CoA:acetoacetyl-CoA C-acetyltransferase (thioester-hydrolysing, carboxymethyl-forming) (EC 2.3.3.10, 4.1.3.5), encoded by 1505723_._3_._peg_._522.

Phenylalanine, tyrosine and tryptophan biosynthesis
- NADP + Shikimate <-> NADPH + H+ + 3-Dehydroshikimate in the cytosol. Shikimate:NADP+ 3-oxidoreductase (EC 1.1.1.25, 1.1.1.282), encoded by 1505723_._3_._peg_._1005.
- 5-Dehydroquinate -> H2O + 3-Dehydroshikimate in the cytosol. 3-Dehydroquinate hydro-lyase (EC 4.2.1.10), encoded by 1505723_._3_._peg_._1006.

Ether lipid metabolism
- CMP + 2 H+ + Plasmenylethanolamine <-> CDPethanolamine + 1-Alkenyl-2-acylglycerol in the cytosol. rxn07261 (EC 2.7.8.1), encoded by 1505723_._3_._peg_._187.
- CDPethanolamine + 1-Alkyl-2-acylglycerol <-> CMP + 2 H+ + 1-Alkyl-2-acylglycerophosphoethanolamine in the cytosol. CDPethanolamine:1-alkyl-2-acylglycerol ethanolaminephosphotransferase (EC 2.7.8.1), encoded by 1505723_._3_._peg_._187.

Ascorbate and aldarate metabolism
- H2O + L-Ascorbate 6-phosphate -> 3-keto-L-gulonate-6-phosphate in the cytosol. L-ascorbate 6-phosphate lactonase (EC 3.1.1.-), encoded by 1505723_._3_._peg_._1606.
- Phosphate + H+ + GDP-L-galactose <-> GDP + L-Galactose 1-phosphate in the cytosol. rxn07493 (EC 2.7.7.-, 2.7.7.69), encoded by 1505723_._3_._peg_._265.

Polycyclic aromatic hydrocarbon degradation
- H2O + NAD + 1-Hydroxy-2-naphthaldehyde <-> NADH + 2 H+ + 1-Hydroxy-2-naphthoate in the cytosol. rxn03921 (EC 1.2.1.-), encoded by 1505723_._3_._peg_._961.
- H2O + NAD + o-Formylbenzoic acid <-> NADH + 2 H+ + Phthalate in the cytosol. 2-formylbenzoate:NAD+ oxidoreductase (EC 1.2.1.78), encoded by 1505723_._3_._peg_._961.

Lysine degradation
- 2-Oxo-6-aminocaproate -> H2O + H+ + delta1-Piperideine-2-carboxylate in the cytosol. 6-Amino-2-oxohexanoate cyclation, no gene assigned.

Chloroalkane and chloroalkene degradation
- NAD + trans-3-Chloro-2-propene-1-ol <-> NADH + H+ + 3-Chloroallyl aldehyde in the cytosol. trans-3-Chloro-2-propene-1-ol:NAD+ oxidoreductase (EC 1.1.1.1), encoded by 1505723_._3_._peg_._980.
- NAD + cis-3-Chloro-2-propene-1-ol <-> NADH + H+ + cis-3-Chloroallyl aldehyde in the cytosol. cis-3-Chloro-2-propene-1-ol:NAD+ oxidoreductase (EC 1.1.1.1), encoded by 1505723_._3_._peg_._980.

Flavone and flavonol biosynthesis
- S-Adenosyl-L-methionine + Apigenin <-> S-Adenosyl-homocysteine + H+ + Acacetin in the cytosol. S-Adenosyl-L-methionine:5,7,4'-trihydroxyflavone 4'-O-methyltransferase (EC 2.1.1.75), encoded by 1505723_._3_._peg_._502.

Butanoate metabolism
- ACTN <-> (S)-Acetoin in the cytosol. (R)-Acetoin racemase (EC 5.1.2.4), encoded by 1505723_._3_._peg_._1384 or 1505723_._3_._peg_._795.

Streptomycin biosynthesis
- ATP + Streptomycin <-> ADP + Streptomycin 6-phosphate in the cytosol. ATP:streptomycin 6-phosphotransferase (EC 2.7.1.72), encoded by 1505723_._3_._peg_._1155 or 1505723_._3_._peg_._1156.

rubber biosynthesis
- Isopentenyldiphosphate + Farnesyldiphosphate -> PPi + H+ + trans,trans,cis-Geranylgeranyl diphosphate in the cytosol. Farnesyl diphosphate:Isopentenyl diphosphate farnesyl cistransferase (EC 2.5.1.-), encoded by 1505723_._3_._peg_._491.

Nitrogen metabolism
- H2O + NADP + Nitrite <-> NADPH + H+ + Nitrate in the cytosol. nitrite:NADP+ oxidoreductase (EC 1.7.1.2, 1.7.1.3), encoded by 1505723_._3_._peg_._959.

sophoraflavanone G biosynthesis
- DMAPP + Leachianone G <-> PPi + H+ + Sophoraflavanone G in the cytosol. dimethylallyl-diphosphate:leachianone-G 2''-dimethylallyltransferase (EC 2.5.1.71), encoded by 1505723_._3_._peg_._1465.

glycerol degradation V
- Phosphoenolpyruvate + Glycerone <-> Pyruvate + Glycerone-phosphate in the cytosol. Phosphoenolpyruvate:glycerone phosphotransferase (EC 2.7.1.121), encoded by 1505723_._3_._peg_._1412 or 1505723_._3_._peg_._1412 or 1505723_._3_._peg_._1413 or 1505723_._3_._peg_._1414.

heterolactic fermentation
- NAD + 6-Phospho-D-gluconate <-> NADH + CO2 + D-Ribulose5-phosphate in the cytosol. rxn11040 (EC 1.1.1.343, 1.1.1.44), encoded by 1505723_._3_._peg_._1148.

Tryptophan metabolism
- H2O + NADP + 5-(2'-Formylethyl)-4,6-dihydroxypicolinate <-> NADPH + 2 H+ + 5-(2'-Carboxyethyl)-4,6-dihydroxypicolinate in the cytosol. rxn03366 (EC 1.2.1.-), encoded by 1505723_._3_._peg_._961.
- H2O + NAD + 5-(2'-Formylethyl)-4,6-dihydroxypicolinate <-> NADH + 2 H+ + 5-(2'-Carboxyethyl)-4,6-dihydroxypicolinate in the cytosol. rxn03365 (EC 1.2.1.-), encoded by 1505723_._3_._peg_._961.

ATP biosynthesis
- ADP [cytosol] + Phosphate [cytosol] + 4 H+ [extracellular] <-> H2O [cytosol] + ATP [cytosol] + 3 H+ [cytosol]. F(1)-ATPase (EC 3.6.3.14, 7.1.2.2), encoded by 1505723_._3_._peg_._678 and 1505723_._3_._peg_._679 and 1505723_._3_._peg_._680 and 1505723_._3_._peg_._681 and 1505723_._3_._peg_._682.

D-Alanine metabolism
- L-Alanine <-> D-Alanine in the cytosol. alanine racemase (EC 5.1.1.1), encoded by 1505723_._3_._peg_._782 or 1505723_._3_._peg_._1572.
- ATP + 2 D-Alanine -> ADP + Phosphate + H+ + Ala-Ala in the cytosol. D-AlanineD-Alanine ligase (ADP-forming) (EC 6.3.2.4), no gene assigned.

Citrate cycle (TCA cycle)
- L-Malate <-> H2O + Fumarate in the cytosol. (S)-malate hydro-lyase (fumarate-forming) (EC 4.2.1.2), encoded by 1505723_._3_._peg_._370.

Lipopolysaccharide biosynthesis
- CTP + KDO -> PPi + H+ + CMP-KDO in the cytosol. CTP:3-deoxy-D-manno-octulosonate cytidylyltransferase (EC 2.7.7.38), encoded by 1505723_._3_._peg_._490.

superpathway of methylglyoxal degradation
- D-Lactate + Ubiquinone-8 -> Pyruvate + Ubiquinol-8 in the cytosol. D-lactate dehydrogenase (EC 1.1.-.-, 1.1.2.4, 1.1.5.-), encoded by 1505723_._3_._peg_._1029 or 1505723_._3_._peg_._21.

Carotenoid biosynthesis
- Violaxanthin <-> Neoxanthin in the cytosol. violaxanthin-neoxanthin isomerase (epoxide-opening) (EC 5.3.99.9), encoded by 1505723_._3_._peg_._1282 or 1505723_._3_._peg_._901.
- 9'-cis-Neoxanthin <-> 9-cis-Violaxanthin in the cytosol. violaxanthin-neoxanthin isomerase (epoxide-opening) (EC 5.3.99.9), encoded by 1505723_._3_._peg_._1282 or 1505723_._3_._peg_._901.

Cyanoamino acid metabolism
- (Z)-Phenylacetaldehyde oxime <-> H2O + Benzyl cyanide in the cytosol. (Z)-phenylacetaldehyde-oxime hydro-lyase (EC 4.99.1.7), encoded by 1505723_._3_._peg_._782.

Metabolism of xenobiotics by cytochrome P450
- NADH + H+ + Chloral hydrate <-> H2O + NAD + Trichloroethanol in the cytosol. Trichloroethanol:NAD+ oxidoreductase (EC 1.1.1.1), encoded by 1505723_._3_._peg_._980.

Glycerolipid metabolism
- ATP + Glycerol <-> ADP + H+ + Glycerol-3-phosphate in the cytosol. ATP:glycerol 3-phosphotransferase (EC 2.7.1.30), encoded by 1505723_._3_._peg_._945.
- NAD + Glycerol <-> NADH + H+ + D-Glyceraldehyde in the cytosol. Glycerol:NAD+ oxidoreductase (EC 1.1.1.-, 1.1.1.1, 1.1.1.21), encoded by 1505723_._3_._peg_._980.

Glycosphingolipid biosynthesis - ganglio series
- CMP-N-acetylneuraminate + GM3 <-> CMP + H+ + GD3 in the cytosol. CMP-N-acetylneuraminate:alpha-N-acetylneuraminyl-2,3-beta-D-galactoside alpha-2,8-N-acetylneuraminyltransferase (EC 2.4.99.8), encoded by 1505723_._3_._peg_._1397.

Benzoate degradation
- H+ + 4-Carboxymuconolactone -> CO2 + 3-oxoadipate-enol-lactone in the cytosol. 4-Carboxymuconolactone carboxy-lyase (EC 4.1.1.44), encoded by 1505723_._3_._peg_._897.
- H2O + NADP + CO2 + Quinol -> NADPH + O2 + 2 H+ + 4-Hydroxybenzoate in the cytosol. 4-hydroxybenzoate,NADPH:oxygen oxidoreductase (1-hydroxylating, decarboxylating) (EC 1.14.13.64), no gene assigned.

vicianin bioactivation
- Mandelonitrile + Vicianose <-> H2O + (R)-Vicianin in the cytosol. rxn02604 (EC 3.2.1.119), encoded by 1505723_._3_._peg_._935.

L-lysine biosynthesis V
- NADPH + H+ + N2-Acetyl-L-aminoadipyl-delta-phosphate -> NADP + Phosphate + N2-Acetyl-L-aminoadipate semialdehyde in the cytosol. rxn04658 (EC 1.2.1.-), encoded by 1505723_._3_._peg_._961.

Drug metabolism - other enzymes
- H2O + H+ + 5'-Deoxy-5-fluorocytidine <-> NH3 + Doxifluridine in the cytosol. 5'-deoxy-5-fluorocytidine aminohydrolase (EC 3.5.4.5), encoded by 1505723_._3_._peg_._1400.

C5-Branched dibasic acid metabolism
- CO2 + 2-Oxobutyrate <-> H+ + Methyloxaloacetate in the cytosol. methyloxaloacetate carboxy-lyase (2-oxobutanoate-forming) (EC 4.1.1.3), encoded by 1505723_._3_._peg_._311.

Tyrosine metabolism
- O2 + 2 p-hydroxyphenylpyruvate <-> 2 CO2 + 2 4-Hydroxyphenylacetate in the cytosol. 4-Hydroxyphenylpyruvate:oxygen oxidoreductase (decarboxylating) (EC 1.2.3.13), encoded by 1505723_._3_._peg_._1147.
- NAD + 3,4-Dihydroxyphenylethyleneglycol <-> NADH + H+ + 3,4-Dihydroxymandelaldehyde in the cytosol. 3,4-Dihydroxyphenylethyleneglycol:NAD+ oxidoreductase (EC 1.1.1.1), encoded by 1505723_._3_._peg_._980.

sedoheptulose bisphosphate bypass
- ATP + Sedoheptulose7-phosphate <-> ADP + H+ + Sedoheptulose 1,7-bisphosphate in the cytosol. ATP:Sedoheptulose 7-phosphate 1-phosphotransferase (EC 2.7.1.11), encoded by 1505723_._3_._peg_._249 or (1505723_._3_._peg_._1155 or 1505723_._3_._peg_._1156).

Polyketide sugar unit biosynthesis
- dTDP-4-amino-4,6-dideoxy-D-glucose <-> NH3 + dTDP-3-oxo-4,6-dideoxy-D-glucose in the cytosol. dTDP-4-amino-4,6-dideoxy-D-glucose ammonia-lyase(dTDP-3-oxo-4,6-dideoxy-D-glucose-forming) (EC 4.3.1.-), encoded by 1505723_._3_._peg_._1613.

pentose phosphate pathway (oxidative branch) I
- NADP + D-glucose-6-phosphate <-> NADPH + H+ + 6-phospho-D-glucono-1-5-lactone in the cytosol. D-glucose-6-phosphate:NADP+ 1-oxidoreductase (EC 1.1.1.363, 1.1.1.49), encoded by 1505723_._3_._peg_._1343.

Folate biosynthesis
- ATP + L-Glutamate + Dihydropteroate -> ADP + Phosphate + H+ + Dihydrofolate in the cytosol. 7,8-dihydropteroate:L-glutamate ligase (ADP-forming) (EC 6.3.2.12, 6.3.2.17), encoded by 1505723_._3_._peg_._175 and 1505723_._3_._peg_._175.
- ATP + L-Glutamate + Tetrahydrofolate -> ADP + Phosphate + H+ + THF-L-glutamate in the cytosol. Tetrahydrofolate:L-glutamate gamma-ligase (ADP-forming) (EC 6.3.2.17), encoded by 1505723_._3_._peg_._175 and 1505723_._3_._peg_._175.

Fatty acid biosynthesis
- ocdca + ACP -> H2O + Octadecanoyl-ACP in the cytosol. fatty-acyl-ACP hydrolase (EC 3.1.2.14), no gene assigned.
- CoA + CO2 + Acetoacetyl-ACP -> Acetyl-CoA + Malonyl-acyl-carrierprotein- in the cytosol. FabH (EC 2.3.1.180), no gene assigned.

superpathway of chorismate metabolism
- 1-4-Dihydroxy-2-naphthoate + Farnesylfarnesylgeraniol -> CO2 + PPi + 2-Demethylmenaquinol 8 in the cytosol. 1,4-dihydroxy-2-naphthoate octaprenyltransferase (EC 2.5.1.74), no gene assigned.

enterobacterial common antigen biosynthesis
- UDP-N-acetylglucosamine + Undecaprenylphosphate -> UMP + Undecaprenyl diphospho N-acetyl-glucosamine in the cytosol. UDP-N-acetyl-D-glucosamine:undecaprenyl-phosphate N-acetyl-D-glucosamine phosphotransferase (EC 2.7.8.33), no gene assigned.

L-leucine degradation I
- NAD + CoA + 4MOP -> NADH + CO2 + Isovaleryl-CoA in the cytosol. 4-methyl-2-oxopentanoate:NAD+ oxidoreductase (CoA-mehtylpropanoylating) (EC 1.2.1.25), no gene assigned.

L-isoleucine degradation I
- NAD + CoA + 3MOP -> NADH + CO2 + 2-Methylbutyryl-CoA in the cytosol. (S)-3-methyl-2-oxopentanoate:NAD+ 2-oxidoreductase (CoA-methylbutanoylating) (EC 1.2.1.-, 1.2.1.25), no gene assigned.